One subsystem of blankName (saracardoso/Metabolic_Models), a genome-scale metabolic model of Homo sapiens: 106 reactions and 109 genes.

- O2 + phenylalanine + tetrahydrobiopterin → dihydrobiopterin + H2O + tyrosine in the cytosol. MAR03940 (EC 1.14.16.1), encoded by PAH. PMID 3298976, 4074362. Closed in the default model.
- O2 + tetrahydrobiopterin + tyrosine → dihydrobiopterin + H2O + L-dopa in the cytosol. MAR06728 (EC 1.14.16.2), encoded by TH. Closed in the default model.
- L-dopa + SAM → 3-O-methyldopa + H+ + SAH in the cytosol. MAR06730 (EC 2.1.1.6), encoded by COMT or LRRC51 or TOMT. PMID 12075857.
- H+ + L-dopa → CO2 + dopamine in the cytosol. MAR06731 (EC 4.1.1.28), encoded by DDC.
- H2O + salsolinol ⇌ acetaldehyde + dopamine in the cytosol. MAR06734, no gene assigned. PMID 8891913, 10556560, 8891913, 10556560, 8891913, 10556560.
- 3-methoxytyramine + acetaldehyde → H2O + N-methylsalsolinol in the cytosol. MAR06765, no gene assigned. PMID 8891913, 10556560, 8891913, 8891913, 10556560, 10556560. Closed in the default model.
- H2O + salsolinol-1-carboxylate ⇌ dopamine + pyruvate in the cytosol. MAR06738, no gene assigned. PMID 10556560, 10556560, 8891914, 8891914, 8891914, 10556560.
- ascorbate + dopamine + O2 → dehydroascorbic acid + H2O + noradrenaline in the cytosol. MAR06741 (EC 1.14.17.1), encoded by DBH. Closed in the default model.
- 4,6,7-trihydroxy-1,2,3,4-tetrahydroisoquinoline + H2O ⇌ formaldehyde + noradrenaline in the cytosol. MAR06742, no gene assigned. PMID 8891913.
- noradrenaline + SAM → adrenaline + H+ + SAH in the cytosol. MAR06743 (EC 2.1.1.28), encoded by PNMT. Closed in the default model.
- adrenaline + H2O + O2 → 3,4-dihydroxymandelaldehyde + H2O2 + methylamine in the cytosol. MAR06745 (EC 1.4.3.4), encoded by MAOB or MAOA.
- 3,4-dihydroxymandelaldehyde + H2O + NAD+ → 3,4-dihydroxymandelate + 2 H+ + NADH in the cytosol. MAR06753 (EC 1.2.1.5), encoded by ALDH3B1 or ALDH3A1 or ALDH3B2 or ALDH1A3. PMID 10424772, 11958479, 3466164. Closed in the default model.
- 3,4-dihydroxymandelate + SAM ⇌ H+ + SAH + vanillylmandelate in the cytosol. MAR06755 (EC 2.1.1.6), encoded by COMT or LRRC51 or TOMT.
- 3,4-dihydroxymandelaldehyde + H2O + NADP+ → 3,4-dihydroxymandelate + 2 H+ + NADPH in the cytosol. MAR06754 (EC 1.2.1.5), encoded by ALDH3B1 or ALDH3A1 or ALDH3B2 or ALDH1A3. PMID 11790142, 12604221.
- 3,4-dihydroxymandelaldehyde + H+ + NADH ⇌ 3,4-dihydroxyphenylethyleneglycol + NAD+ in the cytosol. MAR06756 (EC 1.1.1.1), encoded by ADHFE1 or ADH6 or ADH1A or ADH7 or ADH1B or ADH5 or ADH4 or ADH1C.
- adrenaline + SAM → H+ + L-metanephrine + SAH in the cytosol. MAR06746 (EC 2.1.1.6), encoded by COMT or LRRC51 or TOMT.
- H2O + L-metanephrine + O2 → 3-methoxy-4-hydroxyphenylglycolaldehyde + H2O2 + methylamine in the cytosol. MAR06747 (EC 1.4.3.4), encoded by MAOB or MAOA. Closed in the default model.
- 3-methoxy-4-hydroxyphenylglycolaldehyde + H2O + NAD+ → 2 H+ + NADH + vanillylmandelate in the cytosol. MAR06748 (EC 1.2.1.5), encoded by ALDH3B1 or ALDH3A1 or ALDH3B2 or ALDH1A3. PMID 17379813, 18621017. Closed in the default model.
- 3-methoxy-4-hydroxyphenylglycolaldehyde + H2O + NADP+ → 2 H+ + NADPH + vanillylmandelate in the cytosol. MAR06749 (EC 1.2.1.5), encoded by ALDH3B1 or ALDH3A1 or ALDH3B2 or ALDH1A3. PMID 17379813, 18621017. Closed in the default model.
- noradrenaline + SAM → H+ + normetanephrine + SAH in the cytosol. MAR06750 (EC 2.1.1.6), encoded by COMT or LRRC51 or TOMT.
- H2O + normetanephrine + O2 → 3-methoxy-4-hydroxyphenylglycolaldehyde + H+ + H2O2 + NH3 in the cytosol. MAR06751 (EC 1.4.3.4), encoded by MAOB or MAOA. Closed in the default model.
- H2O + noradrenaline + O2 → 3,4-dihydroxymandelaldehyde + H+ + H2O2 + NH3 in the cytosol. MAR06752 (EC 1.4.3.4), encoded by MAOB or MAOA.
- dopamine + H2O + O2 → 3,4-dihydroxyphenylacetaldehyde + H+ + H2O2 + NH3 in the cytosol. MAR06758 (EC 1.4.3.4, 1.4.3.6, 1.4.3.21, 1.4.3.22), encoded by AOC1 or MAOB or AOC3 or AOC2 or MAOA.
- 3,4-dihydroxyphenylacetaldehyde + H2O + NAD+ → 3,4-dihydroxyphenylacetate + 2 H+ + NADH in the cytosol. MAR06760 (EC 1.2.1.5), encoded by ALDH3B1 or ALDH3A1 or ALDH3B2 or ALDH1A3. Closed in the default model.
- 3,4-dihydroxyphenylacetate + SAM → H+ + homovanillate + SAH in the cytosol. MAR06762 (EC 2.1.1.6), encoded by COMT or LRRC51 or TOMT.
- 3,4-dihydroxyphenylacetaldehyde + H2O + NADP+ → 3,4-dihydroxyphenylacetate + 2 H+ + NADPH in the cytosol. MAR06761 (EC 1.2.1.5), encoded by ALDH3B1 or ALDH3A1 or ALDH3B2 or ALDH1A3. Closed in the default model.
- dopamine + SAM → 3-methoxytyramine + H+ + SAH in the cytosol. MAR06763 (EC 2.1.1.6), encoded by COMT or LRRC51 or TOMT.
- 3-methoxytyramine + H2O + O2 → 3-methoxy-4-hydroxyphenylacetaldehyde + H+ + H2O2 + NH3 in the cytosol. MAR06764 (EC 1.4.3.4), encoded by MAOB or MAOA. Closed in the default model.
- 3-methoxy-4-hydroxyphenylacetaldehyde + H2O + NAD+ → 2 H+ + homovanillate + NADH in the cytosol. MAR06766 (EC 1.2.1.5), encoded by ALDH3B1 or ALDH3A1 or ALDH3B2 or ALDH1A3. PMID 17379813, 18621017. Closed in the default model.
- 3-methoxy-4-hydroxyphenylacetaldehyde + H2O + NADP+ → 2 H+ + homovanillate + NADPH in the cytosol. MAR06767 (EC 1.2.1.5), encoded by ALDH3B1 or ALDH3A1 or ALDH3B2 or ALDH1A3. PMID 1898068. Closed in the default model.
- dopamine + H2O2 → dopamine-O-quinone + 2 H2O in the cytosol. MAR06808 (EC 1.11.1.7), encoded by PRDX6 or EPX or PXDN or PXDNL or LPO. PMID 9164836. Closed in the default model.
- 5-S-glutathionyl-dopamine ⇌ dopamine-O-quinone + GSH in the cytosol. MAR06811 (EC 2.5.1.18), encoded by MGST1 or GSTO2 or GSTP1 or MGST2 or GSTT2 or GSTZ1 or GSTT2B or GSTM1 or GSTM5 or GSTM3 or MGST3 or GSTO1 or HPGDS or GSTM4 or GSTA4 or GSTA3 or GSTA5 or GSTK1 or GSTM2 or GSTA1 or GSTA2. PMID 9164836, 10903891.
- dopamine-O-quinone + H2O2 → dopaminochrome + H+ + 2 H2O in the cytosol. MAR06813 (EC 1.11.1.7, 1.11.1.8, 1.11.2.2), encoded by MPO or TPO or PRDX6 or EPX or LPO. Closed in the default model.
- dopaminochrome + H+ + NADPH ⇌ leukoaminochrome + NADP+ in the cytosol. MAR06817 (EC 1.6.5.5), encoded by CRYZ. PMID 9164836.
- 5-S-glutathionyl-L-dopa ⇌ GSH + L-dopaquinone in the cytosol. MAR06883 (EC 2.5.1.18), encoded by MGST1 or GSTO2 or GSTP1 or MGST2 or GSTT2 or GSTZ1 or GSTT2B or GSTM1 or GSTM5 or GSTM3 or MGST3 or GSTO1 or HPGDS or GSTM4 or GSTA4 or GSTA3 or GSTA5 or GSTK1 or GSTM2 or GSTA1 or GSTA2. PMID 10903891, 10903891, 10903891, 10903891.
- 2-carboxy-2,3-dihydro-5,6-dihydroxyindole + L-dopaquinone → L-dopa + L-dopachrome in the cytosol. MAR06876, no gene assigned. PMID 11744399. Closed in the default model.
- L-dopachrome → 5,6-dihydroxyindole-2-carboxylate in the cytosol. MAR06888 (EC 5.3.3.12), encoded by DCT. Closed in the default model.
- 2 H+ + O2 + tyrosine → H2O + L-dopa in the cytosol. MAR06729 (EC 1.14.18.1), encoded by TYR. Closed in the default model.
- AKG + tyrosine → 4-hydroxyphenylpyruvate + glutamate in the cytosol. MAR06768 (EC 2.6.1.1, 2.6.1.5, 2.6.1.57), encoded by GOT1 or GOT2 or TAT. PMID 15865, 3207426, 4396841, 7719646, 7999802.
- 4-hydroxyphenylpyruvate + O2 → CO2 + homogentisate in the cytosol. MAR06772 (EC 1.13.11.27), encoded by HPD. PMID 2014797, 3037254, 4627454. Closed in the default model.
- homogentisate + O2 → 4-maleylacetoacetate + H+ in the cytosol. MAR06774 (EC 1.13.11.5), encoded by HGD. PMID 7705358, 9244427.
- 4-maleylacetoacetate → fumarylacetoacetate in the cytosol. MAR06776 (EC 5.2.1.2), encoded by GSTZ1.
- fumarylacetoacetate + H2O → acetoacetate + fumarate + H+ in the cytosol. MAR06778 (EC 3.7.1.2), encoded by FAH. PMID 8364576.
- 4-hydroxyphenylpyruvate + H+ + NADH → 4-hydroxyphenyllactate + NAD+ in the cytosol. MAR06782 (EC 1.1.1.222, 1.1.1.237), no gene assigned.
- 4-hydroxyphenyllactate → 4-coumarate + H2O in the cytosol. MAR06783, no gene assigned.
- 4-coumarate + ATP + CoA → 4-coumaroyl-CoA + AMP + PPi in the cytosol. MAR06784 (EC 6.2.1.12), no gene assigned.
- 4-coumaroyl-CoA + CoA + H2O + NAD+ → 4-hydroxybenzoyl-CoA + acetyl-CoA + H+ + NADH in the cytosol. MAR06785, no gene assigned.
- 4-hydroxybenzoyl-CoA + H2O → 4-hydroxybenzoate + CoA + H+ in the cytosol. MAR06786 (EC 3.1.2.23), no gene assigned.
- 4-hydroxy-2-quinolinecarboxylic acid + glutamate + H2O ⇌ AKG + kynurenine in the cytosol. MAR04222 (EC 2.6.1.7), encoded by AADAT or KYAT3 or KYAT1. PMID 10756023, 10756023.
- 3-hydroxy-L-kynurenine + AKG → 4-(2-amino-3-hydroxyphenyl)-2,4-dioxobutanoate + glutamate in the cytosol. MAR04244 (EC 2.6.1.7), encoded by AADAT or KYAT3 or KYAT1. PMID 1017797. Closed in the default model.
- 4-(2-amino-3-hydroxyphenyl)-2,4-dioxobutanoate → H2O + xanthurenate in the cytosol. MAR04245, no gene assigned. PMID 18124509, 6027578. Closed in the default model.
- 3-hydroxy-L-kynurenine + AKG ⇌ glutamate + H2O + xanthurenate in the cytosol. MAR04246 (EC 2.6.1.7), encoded by AADAT or KYAT3 or KYAT1. PMID 10559215, 8908429.
- AKG + phenylalanine ⇌ glutamate + phenylpyruvate in the cytosol. MAR06725 (EC 2.6.1.1, 2.6.1.5, 2.6.1.57), encoded by GOT1 or GOT2 or TAT.
- O2 + phenylpyruvate → 2-hydroxyphenylacetate + CO2 in the cytosol. MAR06726 (EC 1.13.11.27), encoded by HPD.
- H2O + kynurenine → alanine + anthranilate + H+ in the cytosol. MAR04224 (EC 3.7.1.3), encoded by KYNU. PMID 12850267, 2243296, 2732805, 377059, 501446, 6027578, 6466295.
- 2 H+ + kynurenine + UDP-glucuronate → 3-hydroxykynurenine-O-beta-D-glucoside + UDP in the cytosol. MAR06720, no gene assigned.
- 3-hydroxykynurenine-O-beta-D-glucoside + NADH → 4-(2-amino-3-hydroxyphenyl)-4-oxobutanoic acid-O-glucoside + NAD+ + NH3 in the cytosol. MAR06721 (EC 3.5.4.-), no gene assigned. PMID 10409626.
- H2O + O2 + tyrosine → 4-hydroxyphenylpyruvate + H+ + H2O2 + NH3 in the cytosol. MAR06770 (EC 1.4.3.2), encoded by IL4I1. PMID 15865, 3207426, 4396841, 7719646, 7999802.
- H+ + tyrosine → CO2 + tyramine in the cytosol. MAR06787 (EC 4.1.1.28), encoded by DDC.
- H2O + O2 + tyramine → 4-hydroxyphenylacetaldehyde + H+ + H2O2 + NH3 in the cytosol. MAR06789 (EC 1.4.3.4, 1.4.3.21), encoded by AOC1 or MAOB or AOC3 or AOC2 or MAOA.
- 4-hydroxyphenylacetaldehyde + H2O + NAD+ → 4-hydroxyphenylacetate + 2 H+ + NADH in the cytosol. MAR06790 (EC 1.2.1.5), encoded by ALDH3B1 or ALDH3A1 or ALDH3B2 or ALDH1A3.
- 4-hydroxyphenylacetaldehyde + H2O + NADP+ → 4-hydroxyphenylacetate + 2 H+ + NADPH in the cytosol. MAR06791 (EC 1.2.1.5), encoded by ALDH3B1 or ALDH3A1 or ALDH3B2 or ALDH1A3. Closed in the default model.
- O2 + tyrosine → H2O + L-dopaquinone in the cytosol. MAR06874 (EC 1.14.18.1), encoded by TYR. Closed in the default model.
- O2 + tryptophan → L-formylkynurenine in the cytosol. MAR04214 (EC 1.13.11.11, 1.13.11.52), encoded by IDO1 or TDO2 or IDO2. PMID 10564724, 446865, 7514170.
- H2O + L-formylkynurenine → formate + H+ + kynurenine in the cytosol. MAR04216 (EC 3.5.1.49, 3.5.1.9), encoded by AFMID. Closed in the default model.
- H2O + L-formylkynurenine → alanine + formylanthranilate + H+ in the cytosol. MAR04218 (EC 3.7.1.3), encoded by KYNU. PMID 11354681, 162555, 17334708, 1772066.
- formylanthranilate + H2O → anthranilate + formate + H+ in the cytosol. MAR04219 (EC 3.5.1.9), encoded by AFMID. PMID 4140137, 4190298.
- 3-hydroxy-L-kynurenine + H2O + NADP+ → H+ + kynurenine + NADPH + O2 in the cytosol. MAR04220 (EC 1.14.13.9), encoded by KMO. Closed in the default model.
- 3-hydroxy-L-kynurenine + H2O → 3-hydroxyanthranilate + alanine in the cytosol. MAR04225 (EC 3.7.1.3), encoded by KYNU.
- 2-amino-3-carboxymuconate semialdehyde + H+ → 2-aminomuconate semialdehyde + CO2 in the cytosol. MAR04231 (EC 4.1.1.45), encoded by ACMSD. PMID 12140278.
- 2-aminomuconate semialdehyde ⇌ H+ + H2O + picolinic acid in the cytosol. MAR04232, no gene assigned. PMID 9291104.
- 2-aminomuconate semialdehyde + H2O + NAD+ → 2-aminomuconate + 2 H+ + NADH in the cytosol. MAR04233 (EC 1.2.1.32), no gene assigned. Closed in the default model.
- 2-aminomuconate + H2O + NADPH → 2-oxoadipate + NADP+ + NH3 in the cytosol. MAR04235 (EC 1.5.1.-), no gene assigned. Closed in the default model.
- glutaryl-CoA + H+ + ubiquinone → CO2 + crotonyl-CoA + ubiquinol in the mitochondria. MAR04242 (EC 1.3.8.6), encoded by GCDH. PMID 3081514.
- FAD + glutaryl-CoA + H+ → CO2 + crotonyl-CoA + FADH2 in the mitochondria. MAR04243 (EC 1.3.8.6), encoded by GCDH.
- H+ + tryptophan → CO2 + tryptamine in the cytosol. MAR06707 (EC 4.1.1.28), encoded by DDC.
- H2O + O2 + tryptamine → H+ + H2O2 + indole-3-acetaldehyde + NH3 in the cytosol. MAR06713 (EC 1.4.3.4, 1.4.3.22), encoded by AOC1 or MAOB or MAOA.
- H2O + indole-3-acetaldehyde + NAD+ → 2 H+ + indoleacetate + NADH in the cytosol. MAR06714 (EC 1.2.1.3), encoded by ALDH3A2 or ALDH2 or ALDH1B1 or ALDH9A1 or ALDH7A1.
- 5-hydroxy-L-tryptophan + O2 → 5-hydroxy-N-formylkynurenine in the cytosol. MAR06716 (EC 1.13.11.52), encoded by IDO1 or IDO2.
- 5-hydroxy-N-formylkynurenine + H2O → 5-hydroxykynurenine + formate + H+ in the cytosol. MAR06717 (EC 3.5.1.9), encoded by AFMID.
- 5-hydroxykynurenine + H+ → 5-hydroxykynurenamine + CO2 in the cytosol. MAR06718 (EC 4.1.1.28), encoded by DDC.
- 5-hydroxykynurenamine + O2 → 4,6-dihydroxyquinoline + H+ + H2O2 + NH3 in the cytosol. MAR06719 (EC 1.4.3.4), encoded by MAOB or MAOA.
- salsolinol + SAM → H+ + N-methylsalsolinol + SAH in the cytosol. MAR06736 (EC 2.1.1.6), encoded by COMT or LRRC51 or TOMT. PMID 10556560, 8891913, 10556560, 8891913, 10556560, 8891913, 10556560, 8891913.
- salsolinol-1-carboxylate → 1,2-dehydrosalsolinol + CO2 + 2 H+ in the cytosol. MAR06740 (EC 4.1.1.28), encoded by DDC. PMID 10556560, 8891913, 10556560, 8891913, 10556560, 8891913, 10556560, 8891913.
- 6,7-dihydroxy-1,2,3,4-tetrahydroisoquinoline + H2O → dopamine + formaldehyde in the cytosol. MAR06807, no gene assigned. PMID 8891913. Closed in the default model.
- 3,5-diiodo-L-thyronine + NADPH ⇌ 3-monoiodo-L-thyronine + iodide + NADP+ in the endoplasmic reticulum. MAR06849 (EC 1.97.1.10), encoded by DIO2 or DIO1.
- 3,5-diiodo-L-thyronine + iodide + NADP+ ⇌ NADPH + triiodothyronine in the endoplasmic reticulum. MAR06841 (EC 1.97.1.10), encoded by DIO2 or DIO1.
- 2-carboxy-2,3-dihydro-5,6-dihydroxyindole + H+ → L-dopaquinone in the cytosol. MAR06875, no gene assigned. PMID 11744399. Closed in the default model.
- 5-S-cysteinyldopa → cysteine + L-dopaquinone in the cytosol. MAR06877, no gene assigned. PMID 8931873, 8819121, 8819121, 8931873, 8819121, 8931873. Closed in the default model.
- O2 + phenylalanine → 2-phenylacetamide + CO2 + H2O in the cytosol. MAR07628 (EC 1.11.1.7), encoded by PRDX6 or EPX or PXDN or PXDNL or LPO.
- 2-phenylacetamide + H2O → H+ + NH3 + phenylacetate in the cytosol. MAR07756 (EC 3.5.1.4), encoded by FAAH2.
- ATP + CoA + phenylacetate → AMP + phenylacetyl-CoA + PPi in the cytosol. MAR08794, no gene assigned.
- glutamine + phenylacetyl-CoA → CoA + phenylacetylglutamine in the cytosol. MAR08795, no gene assigned.
- glycine + phenylacetyl-CoA → CoA + H+ + phenylacetylglycine in the cytosol. MAR08796 (EC 2.3.1.13), encoded by GLYAT. Closed in the default model.
- O2 + phenylalanine + tetrahydrobiopterin → 4alpha-hydroxytetrahydrobiopterin + tyrosine in the cytosol. MAR08539 (EC 1.14.16.1), encoded by PAH. Closed in the default model.
- 3,3-diiodo-L-thyronine + iodide + NADP+ → NADPH + triiodothyronine in the cytosol. MAR06826 (EC 1.97.1.10, 1.97.1.11), encoded by DIO3 or DIO2 or DIO1. Closed in the default model.
- iodide + NADP+ + triiodothyronine ⇌ NADPH + thyroxine in the cytosol. MAR06854 (EC 1.97.1.10), encoded by DIO2 or DIO1.
- 3,3-diiodo-L-thyronine + PAPS → 3,3-diiodo-L-thyronine-4-O-sulfate + H+ + PAP in the cytosol. MAR06829 (EC 2.8.2.-), encoded by NDST1 or UST or CHST10 or CHST8 or SULT4A1 or CHST5 or HS6ST1 or NDST4 or CHST4 or CHST7 or HS2ST1 or CHST9 or GAL3ST2 or NDST3 or NDST2 or HS6ST2 or SULT1B1 or CHST2 or GAL3ST3 or CHST6 or HS6ST3 or GAL3ST4 or SULT1C4 or SULT1C2. PMID 10199779, 9463486, 8767510, 11397879, 12039030. Closed in the default model.
- 3,3-diiodo-L-thyronine-4-O-sulfate + H2O → 3,3-diiodo-L-thyronine + H+ + sulfate in the cytosol. MAR06831 (EC 3.1.6.2), encoded by STS. PMID 8767510, 2765556, 7263841, 11861502, 3988241. Closed in the default model.
- 3,3-diiodo-L-thyronine + iodide + NADP+ → NADPH + reverse triiodthyronine in the cytosol. MAR06834 (EC 1.97.1.10), encoded by DIO2 or DIO1. Closed in the default model.
- PAPS + reverse triiodthyronine → 3,5,3-triiodothyronine-4-sulfate + H+ + PAP in the cytosol. MAR06838 (EC 2.8.2.-), encoded by SULT1B1 or SULT1C2. PMID 10199779, 9463486, 8767510, 11397879, 12039030. Closed in the default model.
- 3,5,3-triiodothyronine-4-sulfate + H2O → H+ + reverse triiodthyronine + sulfate in the cytosol. MAR06839 (EC 3.1.6.2), encoded by STS. PMID 3988241, 8767510, 2765556, 7263841, 11861502. Closed in the default model.
- 3,5-diiodo-L-thyronine + PAPS → 3,5-diiodo-L-thyronine-4-O-sulfate + H+ + PAP in the cytosol. MAR06844 (EC 2.8.2.-), encoded by SULT1B1 or SULT1C2. PMID 10199779, 9463486, 8767510, 11397879, 12039030. Closed in the default model.
- 3,5-diiodo-L-thyronine-4-O-sulfate + H2O → 3,5-diiodo-L-thyronine + H+ + sulfate in the cytosol. MAR06845 (EC 3.1.6.2), encoded by STS. PMID 3988241, 8767510, 2765556, 7263841, 11861502. Closed in the default model.
- 3-monoiodo-L-thyronine + PAPS → 3-monoiodo-L-thyronine-4-O-sulfate + H+ + PAP in the cytosol. MAR06850 (EC 2.8.2.-), encoded by SULT1B1 or SULT1C2. PMID 10199779, 9463486, 8767510, 11397879, 12039030. Closed in the default model.
- 3-monoiodo-L-thyronine-4-O-sulfate + H2O → 3-monoiodo-L-thyronine + H+ + sulfate in the cytosol. MAR06851 (EC 3.1.6.2), encoded by STS. PMID 3988241, 8767510, 2765556, 7263841, 11861502. Closed in the default model.

Subsystem: Phenylalanine, tyrosine and tryptophan biosynthesis